Organism: Homo sapiens
Category: Metabolite Pathway / Metabolic

Description:
A triglyceride (TG, triacylglycerol, TAG, or triacylglyceride) is an ester derived from glycerol and three fatty acids. Triglycerides are the main constituents of body fat in humans and other animals, as well as vegetable fat. They are also present in the blood to enable the bidirectional transference of adipose fat and blood glucose from the liver, and are a major component of human skin oils. (Wikipedia) De novo biosynthesis of triglycerides is also known as the phosphatidic acid pathway, and it is mainly associated with the liver and adipose tissue. All membrane-localized enzymes are coloured dark green in the image. First, dihydroxyacetone phosphate (or glycerone phosphate) from glycolysis is used by the cytosolic enzyme glycerol-3-phosphate dehydrogenase [NAD(+)] to synthesize sn-glycerol 3-phosphate. Second, the mitochondrial outer membrane enzyme glycerol-3-phosphate acyltransferase esterifies an acyl-group to the sn-1 position of sn-glycerol 3-phosphate to form 1-acyl-sn-glycerol 3-phosphate (lysophosphatidic acid or LPA). The next three steps are localized to the endoplasmic reticulum membrane. The enzyme 1-acyl-sn-glycerol-3-phosphate acyltransferase converts LPA into phosphatidic acid (1,2-diacyl-sn-glycerol 3-phosphate) by esterifying an acyl-group to the sn-2 position of the glycerol backbone. Next, magnesium-dependent phosphatidate phosphatase catalyzes the conversion of phosphatidic acid into diacylglycerol. Last, the enzyme diacylglycerol O-acyltransferase synthesizes triacylglycerol from diacylglycerol and a fatty acyl-CoA.

Proteins:
Glycerol-3-phosphate acyltransferase 1, mitochondrial (GPAM, Q9HCL2); Glycerol-3-phosphate dehydrogenase [NAD(+)], cytoplasmic (GPD1, P21695); 1-acyl-sn-glycerol-3-phosphate acyltransferase alpha (AGPAT1, Q99943); Diacylglycerol O-acyltransferase 1 (DGAT1, O75907); Phosphatidate phosphatase LPIN1 (LPIN1, Q14693)

Metabolites:
Coenzyme A; DG(22:2(13Z,16Z)/20:5(5Z,8Z,11Z,14Z,17Z)/0:0); Dihydroxyacetone phosphate; Docosadienoyl-CoA; Docosahexaenoyl-CoA; Eicosapentaenoyl-CoA; Glycerol 3-phosphate; Hydrogen Ion; LPA(22:2(13Z,16Z)/0:0); NAD; NADH; PA(22:2(13Z,16Z)/20:5(5Z,8Z,11Z,14Z,17Z)); Phosphate; TG(22:2(13Z,16Z)/20:5(5Z,8Z,11Z,14Z,17Z)/22:6(4Z,7Z,10Z,13Z,16Z,19Z)); Water

Reactions:
1. NADH + Dihydroxyacetone phosphate + Hydrogen Ion => NAD + Glycerol 3-phosphate; catalyst: Glycerol-3-phosphate dehydrogenase [NAD(+)], cytoplasmic (GPD1)
2. Docosadienoyl-CoA + Glycerol 3-phosphate => Coenzyme A + LPA(22:2(13Z,16Z)/0:0); catalyst: Glycerol-3-phosphate acyltransferase 1, mitochondrial (GPAM)
3. Eicosapentaenoyl-CoA + LPA(22:2(13Z,16Z)/0:0) => Coenzyme A + PA(22:2(13Z,16Z)/20:5(5Z,8Z,11Z,14Z,17Z)); catalyst: 1-acyl-sn-glycerol-3-phosphate acyltransferase alpha (AGPAT1)
4. Water + PA(22:2(13Z,16Z)/20:5(5Z,8Z,11Z,14Z,17Z)) => DG(22:2(13Z,16Z)/20:5(5Z,8Z,11Z,14Z,17Z)/0:0) + Phosphate; catalyst: Phosphatidate phosphatase LPIN1 (LPIN1)
5. Docosahexaenoyl-CoA + DG(22:2(13Z,16Z)/20:5(5Z,8Z,11Z,14Z,17Z)/0:0) => Coenzyme A + TG(22:2(13Z,16Z)/20:5(5Z,8Z,11Z,14Z,17Z)/22:6(4Z,7Z,10Z,13Z,16Z,19Z)); catalyst: Diacylglycerol O-acyltransferase 1 (DGAT1)

Linked pathways:
Glycolysis via Dihydroxyacetone phosphate

References:
PMID 18238778, PMID 21873652, PMID 16214399, PMID 8944226, PMID 24549054, PMID 7772607, PMID 14702039, PMID 17974005

Pathway: De Novo Triacylglycerol Biosynthesis TG(22:2(13Z,16Z)/20:5(5Z,8Z,11Z,14Z,17Z)/22:6(4Z,7Z,10Z,13Z,16Z,19Z)) (SMP0025200, PW026075)